Integrated stress response (ISR) signaling pathway - Mannheimia pernigra ZY170218
KEGG pathway mann04156
Organism: Mannheimia pernigra ZY170218 (Prokaryotes > Bacteria > other Gammaproteobacteria > Mannheimia)
Derived from the reference map by orthology, which does not show that the pathway is active here.
Only part of this genome's gene assignments is listed here.
Class: Cellular Processes > Cell growth and death

Genes
* dnaK (GM695_03300): molecular chaperone DnaK [K04043]
* groL (GM695_08865): chaperonin GroEL [K04077; EC 5.6.1.7]
* htpG (GM695_02265): molecular chaperone HtpG [K04079]
* GM695_04245: tRNA-Met [K14230]
* GM695_04975: tRNA-Met [K14230]
